Carbon fixation in photosynthetic organisms in Gardnerella vaginalis
Subsystem of 2702.150 (emmamglass/Gardnerella_Pangenome), a genome-scale metabolic model of Gardnerella vaginalis. It holds 3 reactions and 3 genes.
The model file names no subsystems; reactions are grouped by the subsystem or pathway that their identifiers have in BiGG, VMH, KEGG or MetaCyc, so a group may be only a fragment of its pathway.
The model names genes by KEGG entries, such as gva:HMPREF0424_0902. These are probably homologs, not this organism's own genes.

1. Transketolase, Putative, EC 2.2.1.1
   D-fructose-6-phosphate + Glyceraldehyde3-phosphate ⇌ D-Xylulose5-phosphate + D-Erythrose4-phosphate  (cytosol)
   Genes: gva:HMPREF0424_0902

2. Sedoheptulose 1,7-Bisphosphate D-Glyceraldehyde-3-Phosphate-Lyase, EC 4.1.2.-, 4.1.2.13
   Glycerone-phosphate + D-Erythrose4-phosphate ⇌ Sedoheptulose 1,7-bisphosphate  (cytosol)
   Genes: gva:HMPREF0424_0114

3. D-fructose-6-phosphate D-erythrose-4-phosphate-lyase (adding phosphate, acetyl-phosphate-forming), EC 4.1.2.22
   6-O-phosphonato-beta-D-fructofuranose + Phosphate → H2O + Acetylphosphate + D-Erythrose4-phosphate  (cytosol)
   Genes: gvg:HMPREF0421_20576